A KEGG organism pathway
Organism: Enterobacter sp. HNDS-6 (Prokaryotes > Bacteria > Enterobacteria > Enterobacter)
The steps and any description are KEGG's general ones. This genome's genes are matched to them by orthology.
Only part of this genome's gene assignments is listed here.

## Reaction sequence 1
Step 1: Phosphoenolpyruvate + CO2 => Oxaloacetate. Orthophosphate + Oxaloacetate <=> H2O + Phosphoenolpyruvate + CO2 (R00345, EC 4.1.1.31). Catalysed by phosphoenolpyruvate carboxylase: ppc (ABFI50_08535).
Step 2: Oxaloacetate => (S)-Malate. (S)-Malate + NAD+ <=> Oxaloacetate + NADH + H+ (R00342, EC 1.1.1.37). Catalysed by malate dehydrogenase: mdh (ABFI50_06770).

## Reaction sequence 2 (genes listed for only part of it)
Step 1: CO2 + D-Ribulose 1,5-bisphosphate => 3-Phospho-D-glycerate. Reaction R00024.
Step 2: 3-Phospho-D-glycerate => 3-Phospho-D-glyceroyl phosphate. ATP + 3-Phospho-D-glycerate <=> ADP + 3-Phospho-D-glyceroyl phosphate (R01512, EC 2.7.2.3). Catalysed by phosphoglycerate kinase: pgk (ABFI50_05150).
Step 3: 3-Phospho-D-glyceroyl phosphate => D-Glyceraldehyde 3-phosphate. D-Glyceraldehyde 3-phosphate + Orthophosphate + NAD+ <=> 3-Phospho-D-glyceroyl phosphate + NADH + H+ (R01061, EC 1.2.1.12). Catalysed by glyceraldehyde 3-phosphate dehydrogenase (phosphorylating): gap (ABFI50_00175), gapA (ABFI50_17880), gap (ABFI50_19530).
Step 4: D-Glyceraldehyde 3-phosphate <=> Glycerone phosphate (R01015, EC 5.3.1.1). Catalysed by triosephosphate isomerase (TIM): tpiA (ABFI50_08655).
Step 5: D-Glyceraldehyde 3-phosphate + Glycerone phosphate => D-Fructose 1,6-bisphosphate. D-Fructose 1,6-bisphosphate <=> Glycerone phosphate + D-Glyceraldehyde 3-phosphate (R01068, EC 4.1.2.13). Catalysed by fructose-bisphosphate aldolase, class II: fbaA (ABFI50_05145); fructose-bisphosphate aldolase, class I: fbaB (ABFI50_01750).
Step 6: D-Fructose 1,6-bisphosphate => D-Fructose 6-phosphate. D-Fructose 1,6-bisphosphate + H2O <=> D-Fructose 6-phosphate + Orthophosphate (R00762, EC 3.1.3.11). Catalysed by fructose-1,6-bisphosphatase II: glpX (ABFI50_08635); fructose-1,6-bisphosphatase I: fbp (ABFI50_11445).
Step 7: D-Fructose 6-phosphate + D-Glyceraldehyde 3-phosphate <=> D-Erythrose 4-phosphate + D-Xylulose 5-phosphate (R01067, EC 2.2.1.1). Catalysed by transketolase: tkt (ABFI50_03100), tkt (ABFI50_05160).
Step 8: D-Erythrose 4-phosphate + Glycerone phosphate => Sedoheptulose 1,7-bisphosphate. Sedoheptulose 1,7-bisphosphate <=> Glycerone phosphate + D-Erythrose 4-phosphate (R01829, EC 4.1.2.13). Catalysed by fructose-bisphosphate aldolase, class II: fbaA; fructose-bisphosphate aldolase, class I: fbaB.
Step 9: From the product of step 7: D-Erythrose 4-phosphate + D-Fructose 6-phosphate => Sedoheptulose 7-phosphate + D-Glyceraldehyde 3-phosphate. Sedoheptulose 7-phosphate + D-Glyceraldehyde 3-phosphate <=> D-Erythrose 4-phosphate + D-Fructose 6-phosphate (R08575, EC 2.2.1.2). Catalysed by transaldolase: tal (ABFI50_03095), tal (ABFI50_12445).
Step 10: From the product of step 8: Sedoheptulose 1,7-bisphosphate => Sedoheptulose 7-phosphate. Reaction R01845.
Step 11: Sedoheptulose 7-phosphate + D-Glyceraldehyde 3-phosphate <=> D-Ribose 5-phosphate + D-Xylulose 5-phosphate (R01641, EC 2.2.1.1). Catalysed by transketolase: tkt.
Step 12: D-Ribose 5-phosphate <=> D-Ribulose 5-phosphate (R01056, EC 5.3.1.6). Catalysed by ribose 5-phosphate isomerase A: rpiA (ABFI50_05120).
Step 13: From the product of step 11: D-Xylulose 5-phosphate => D-Ribulose 5-phosphate. Reaction R01529.
Step 14: D-Ribulose 5-phosphate => D-Ribulose 1,5-bisphosphate. Reaction R01523.

## Further reactions
Oxaloacetate => Phosphoenolpyruvate. ATP + Oxaloacetate <=> ADP + Phosphoenolpyruvate + CO2 (R00341, EC 4.1.1.49). Catalysed by phosphoenolpyruvate carboxykinase (ATP): pckA (ABFI50_07595).

The pathway described above: Carbon fixation in photosynthetic organisms - Enterobacter sp. HNDS-6
KEGG pathway enth00710
Class: Metabolism > Energy metabolism

## Modules complete in this genome
CAM (Crassulacean acid metabolism), dark (M00168)
